Phycisphaera-mikurensis (paromita98/RECONSTRUCTION-OF-GENOME-SCALE-METABOLIC-MODEL): UMP biosynthesis III
Organism: Phycisphaera mikurensis
8 reactions and 2 genes.

1. hydrogen-carbonate:L-glutamine amido-ligase (ADP-forming, carbamate-phosphorylating) (rxn00414_c0), EC 6.3.5.5, 2.7.2.9
   H2O + 2 ATP + L-Glutamine + H2CO3 → 2 H+ + 2 ADP + Phosphate + L-Glutamate + Carbamoylphosphate  (cytosol)
   Genes: NC_017080_1_1314666_1311217 and NC_017080_1_533826_532693

2. Carbamoyl-phosphate:L-aspartate carbamoyltransferase (rxn01018_c0), EC 2.1.3.2
   Carbamoylphosphate + L-Aspartate ⇌ H+ + Phosphate + N-Carbamoyl-L-aspartate  (cytosol)

3. (S)-Dihydroorotate amidohydrolase (rxn01465_c0), EC 3.5.2.3
   H2O + S-Dihydroorotate ⇌ H+ + N-Carbamoyl-L-aspartate  (cytosol)

4. (S)-dihydroorotate:NAD+ oxidoreductase (rxn01361_c0), EC 1.3.1.14
   NAD + S-Dihydroorotate → H+ + NADH + Orotate  (cytosol)

5. Orotidine-5'-phosphate:diphosphate phospho-alpha-D-ribosyl-transferase (rxn01362_c0), EC 2.4.2.10
   PRPP + Orotate → H+ + PPi + Orotidylic acid  (cytosol)

6. orotidine-5'-phosphate carboxy-lyase (UMP-forming) (rxn00710_c0), EC 4.1.1.23
   H+ + Orotidylic acid → CO2 + UMP  (cytosol)

7. rxn07456 (rxn07456_c0), EC 6.3.5.5, 2.7.2.9
   NH3 + 2 ATP + H2CO3 → 2 H+ + 2 ADP + Phosphate + Carbamoylphosphate  (cytosol)
   Genes: NC_017080_1_1314666_1311217 and NC_017080_1_533826_532693

8. 5-fluorouridine monophosphate:diphosphate phospho-alpha-D-ribosyl-transferase (rxn11759_c0), EC 2.4.2.10
   PRPP + 5-FU → PPi + 5-Fluorouridine monophosphate  (cytosol)

Genes: NC_017080_1_1314666_1311217, NC_017080_1_533826_532693